newOryzae (nachonase/corOryzae): genome-scale metabolic model of an organism or community that the file does not name
File newOryzae.mat in the GitHub repository nachonase/corOryzae.
model with BCC7051 biomass

The model has 1947 reactions, 1623 metabolites and 1692 genes. Metabolites by compartment: cytosol 1075, mitochondria 293, extracellular 150, peroxisome 105.

Subsystems (reactions, genes):
- Exchange reactions: 136, 0
- Fatty acid transfer reactions: 115, 10
- Reactions with no subsystem: 106, 152
- Transport, plasma membrane: 99, 43
- Transport, mitochondrial membrane: 81, 12
- Purine metabolism: 64, 52
- Pyrimidine metabolism: 44, 30
- Phenylalanine, tyrosine and tryptophan biosynthesis: 41, 74
- Fatty acid elongation in cytosol (even): 37, 20
- Mitochondrial beta oxidation (even): 36, 23
- Glycerophospholipid metabolism: 34, 42
- Arginine and proline metabolism: 33, 68
- Tricarboxylic acid cycle and glyoxylate/dicarboxylate metabolism: 32, 56
- Glycine, serine and threonine metabolism: 32, 63
- Aminoacyl-tRNA biosynthesis: 32, 43
- Polysaccharide metabolism (Starch, Cellulose, Chitin, and Xylan): 30, 104
- Transport, plasma membrane (non-carrier mediated): 30, 0
- Fatty acid elongation in cytosol (uneven): 29, 11
- Transport, peroxisomal membrane: 29, 11
- Sphingolipid metabolism: 28, 29
- Mitochondrial beta oxidation (uneven): 28, 16
- Folate biosynthesis: 27, 31
- Glycolysis / Gluconeogenesis: 25, 50
- Pyruvate metabolism: 25, 52
- Fatty acid biosynthesis: 24, 32
- Cysteine and methionine metabolism: 23, 39
- Valine, leucine and isoleucine degradation: 22, 32
- Steroid biosynthesis: 22, 31
- Transport, plasma membrane (Amino acids): 22, 26
- Pentose and glucuronate interconversions: 21, 51
- Oxidative phosphorylation: 19, 28
- Fructose and mannose metabolism: 19, 44
- Glycerolipid metabolism: 18, 54
- Inositol phosphate metabolism: 18, 28
- Alanine, aspartate and glutamate metabolism: 18, 31
- Peroxisomal beta oxidation (even): 18, 11
- Galactose metabolism: 17, 47
- Valine, leucine and isoleucine metabolism (Branched-chain amino acids): 17, 33
- Starch and sucrose metabolism: 16, 46
- Transport, peroxisomal membrane (non-carrier mediated): 16, 0
- Pentose phosphate pathway: 15, 25
- Porphyrin and chlorophyll metabolism: 15, 20
- Histidine metabolism: 15, 21
- Lysine metabolism: 15, 21
- Peroxisomal beta oxidation (uneven): 15, 11
- Terpenoid backbone biosynthesis: 15, 30
- Phospholipid metabolism: 15, 31
- Glycerolipid Metabolism: 15, 23
- Sterigmatocystin/Aflatoxin biosynthesis: 15, 44
- Valine, leucine and isoleucine biosynthesis: 14, 18
- Sphingoglycolipid metabolism: 13, 15
- Amino sugar and nucleotide sugar metabolism: 12, 30
- Nicotinate and nicotinamide metabolism: 11, 15
- Vitamin B6 metabolism: 10, 8
- Nitrogen metabolism: 10, 23
- Phenylalanine, tyrosine and tryptophan biosynthesis (Aromatic amino acids): 10, 36
- Fatty acid metabolism: 10, 15
- Nucleotide salvage pathway: 10, 5
- Ubiquinone and other terpenoid-quinone biosynthesis: 9, 5
- Transport, mitochondrial membrane (non-carrier mediated): 9, 0
- Propanoate metabolism: 8, 12
- Pantothenate and CoA biosynthesis: 8, 15
- Thiamine metabolism: 8, 13
- Riboflavin metabolism: 8, 11
- Glutathione metabolism: 8, 28
- Sulfur metabolism: 8, 14
- Biotin metabolism: 7, 17
- Methane metabolism: 6, 10
- Penincillin biosynthesis: 6, 18
- Transport, plasma membrane (Carbohydrates): 6, 21
- Glutamate and glutamine metabolism: 5, 8
- Phenylalanine metabolism: 5, 8
- Ethanolamine, choline, phosphocholine metabolism: 5, 6
- Transport, plasma membrane (Other compounds): 5, 14
- N-Glycan biosynthesis: 5, 5
- Ubiquinone biosynthesis: 5, 8
- beta-Alanine metabolism: 4, 6
- Methionine metabolism: 4, 6
- Glycerol metabolism: 4, 7
- Flavonoid Biosynthesis: 4, 12
- Aminobenzoate degradation: 4, 5
- Benzoate degradation: 4, 5
- Fatty acid degradation: 4, 9
- Propanoate and butanoate metabolism: 4, 8
- Purine Metabolism: 4, 5
- Cholesterol Metabolism: 4, 10
- Transport, plasma membrane (Nucleotides): 4, 3
- Butanoate metabolism: 3, 3
- Taurine and hypotaurine metabolism: 3, 15
- Glycolysis/gluconeogenesis: 3, 7
- Cysteine metabolism: 3, 6
- NAD and NADP Conversion: 3, 5
- Fatty acid elongation: 3, 3
- Cyanoamino acid metabolism: 3, 4
- Tyrosine metabolism: 3, 6
- Pentose-phosphate pathway: 3, 5
- Gluconic acid/Gluconate metabolism: 3, 4
- Tryptophan metabolism: 2, 3
- Alanine/aspartate and asparagine metabolism: 2, 4
- Porphyrin and Chrophyll metabolism: 2, 4
- Riboflavin, FMN and FAD metabolism: 2, 5
- Biotin Metabolism: 2, 5
- Melanin biosynthesis: 2, 10
- Glyoxylate and dicarboxylate metabolism: 2, 3
- Biosynthesis of unsaturated fatty acids: 2, 2
- Lysine degradation: 2, 2
- Carbon fixation pathways in prokaryotes: 2, 3
- Chlorocyclohexane and chlorobenzene degradation: 2, 4
- Beta-alanine metabolism: 2, 4
- Glutathione biosynthesis: 2, 17
- Coenzyme A and pantothenate biosynthesis: 2, 3
- Penicillin biosynthesis: 1, 1
- Galactose/Galactitol metabolism: 1, 3
- Citrate cycle (TCA cycle): 1, 2
- Dioxin degradation: 1, 4
- Polycyclic aromatic hydrocarbon degradation: 1, 4
- Naphthalene degradation: 1, 4
- Carbon fixation in photosynthetic organisms: 1, 1
- Caprolactam degradation: 1, 2
- Isoquinoline alkaloid biosynthesis: 1, 1
- Arachidonic acid metabolism: 1, 1
- Primary bile acid biosynthesis: 1, 2
- Selenocompound metabolism: 1, 1
- Chloroalkane and chloroalkene degradation: 1, 1
- Various types of N-glycan biosynthesis: 1, 1
- Lipoic acid metabolism: 1, 1
- Carotenoid biosynthesis: 1, 2
- Drug metabolism - other enzymes: 1, 1
- Exchange reactions (artificial): 1, 0
- Artificial reactions: 1, 0
- L-Arabinose/Arabitol and D-Xylose/D,L-Xylulose/Xylitol metabolism: 1, 4
- Galactonic acid/Galactonate metabolism: 1, 2
- Mannose/Mannitol, Fructose and Sorbose/Sorbitol metabolism: 1, 1
- Disaccharide metabolism (Trehalose, Maltose, Lactose): 1, 1
- Ergosterol esters metabolism: 1, 1
- Mevalonate pathway: 1, 2
- Vitamin B6 Metabolism: 1, 1
- Carnitine shuttle: 1, 1

Biomass reaction BCC7051 biomass formulation: 2.1153 1,3-beta-d-glucan + 72 atp + 0.02193 ergosterol + 0.07398 glycerol + 0.00247 glycogen + 72 h2o + 0.00029 arachidate + 0.02459 linoleate + 0.00617 oleate + 0.00863 palmitate + 0.00201 phosphatidylcholines + 0.00086 phosphatidylethanolamines + 0.01397 stearate + 0.01557 triacylglycerol + 0.5679 chitin + 0.01616 deoxyribonucleic acids + 0.17631 d-mannitol + 3.1529 protein + 0.10416 ribonucleic acids + 0.01587 sterol ester => 72 adp + 72 phosphate + biomass